Pathway: Teichoic acid biosynthesis - Enterobacter sp. ODB01
KEGG pathway end00552
Organism: Enterobacter sp. ODB01 (Prokaryotes > Bacteria > Enterobacteria > Enterobacter)
The steps and any description are KEGG's general ones. This genome's genes are matched to them by orthology.
Class: Metabolism > Glycan biosynthesis and metabolism

Teichoic acids (TAs) are a class of cell surface glycopolymers found in the cell wall of Gram-positive bacteria. They are anionic polymers consisting of glycerol phosphate (GroP) or ribitol phosphate (RboP) repeat units linked by phosphodiester bonds. There are two types of teichoic acids: wall teichoic acid (WTA), which is attached to peptidoglycan by a disaccharide linkage unit, and lipoteichoic acid (LTA), which is attached to the plasma membrane by the Glc-DAG anchor. The repat units of both WTA and LTA may further be modified by glycosyl residues and/or D-alanine esters, generating structural variations.

Reactions:
  di-trans,poly-cis-Undecaprenyl diphosphate => di-trans,poly-cis-Undecaprenyl phosphate. di-trans,poly-cis-Undecaprenyl diphosphate + H2O <=> di-trans,poly-cis-Undecaprenyl phosphate + Orthophosphate (R05627, EC 3.6.1.27). Catalysed by undecaprenyl-diphosphatase: A4308_03700; undecaprenyl-diphosphatase: A4308_11070.
  D-Alanine + (DAG)1 (Glc)2 (GlcNAc)1 (Gro)2 (*)1 (P)2 => (Ala)1 (DAG)1 (Glc)2 (GlcNAc)1 (Gro)2 (*)1 (P)2. ATP + D-Alanine + G13185 <=> AMP + Diphosphate + G13186 (R12812, EC 6.1.1.13). Catalysed by D-alanine--poly(phosphoribitol) ligase subunit 1: A4308_12085; membrane protein involved in D-alanine export: A4308_12090; D-alanine transfer protein: A4308_12095; D-alanine--poly(phosphoribitol) ligase subunit 2: A4308_12080.
  D-Alanine + (DAG)1 (Gal)2 (Glc)1 (Gro)2 (*)1 (P)2 => (Ala)1 (DAG)1 (Gal)2 (Glc)1 (Gro)2 (*)1 (P)2. ATP + D-Alanine + G13192 <=> AMP + Diphosphate + G13193 (R12904, EC 6.1.1.13). Catalysed by D-alanine--poly(phosphoribitol) ligase subunit 1: A4308_12085; membrane protein involved in D-alanine export: A4308_12090; D-alanine transfer protein: A4308_12095; D-alanine--poly(phosphoribitol) ligase subunit 2: A4308_12080.
  D-Alanine + alpha-Glycosylated WTA => (Ala)1 (Glc)1 (GlcNAc)1 (Gro)2 (ManNAc)1 (*)1 (P)2 (PP-Und)1. ATP + D-Alanine + alpha-Glycosylated WTA <=> AMP + Diphosphate + G13180 (R12863, EC 6.1.1.13). Catalysed by D-alanine--poly(phosphoribitol) ligase subunit 1: A4308_12085; membrane protein involved in D-alanine export: A4308_12090; D-alanine transfer protein: A4308_12095; D-alanine--poly(phosphoribitol) ligase subunit 2: A4308_12080.
  D-Alanine + beta-Glycosylated WTA => (Ala)1 (Glc)1 (GlcNAc)1 (Gro)1 (ManNAc)1 (Rib-ol)2 (*)1 (P)3 (PP-Und)1. ATP + D-Alanine + beta-Glycosylated WTA <=> AMP + Diphosphate + G13171 (R12867, EC 6.1.1.13). Catalysed by D-alanine--poly(phosphoribitol) ligase subunit 1: A4308_12085; membrane protein involved in D-alanine export: A4308_12090; D-alanine transfer protein: A4308_12095; D-alanine--poly(phosphoribitol) ligase subunit 2: A4308_12080.
  D-Alanine + alpha-O-GlcNAcylated WTA => (Ala)1 (GlcNAc)2 (Gro)2 (ManNAc)1 (Rib-ol)1 (*)1 (P)3 (PP-Und)1. ATP + D-Alanine + alpha-O-GlcNAcylated WTA <=> AMP + Diphosphate + G13175 (R12871, EC 6.1.1.13). Catalysed by D-alanine--poly(phosphoribitol) ligase subunit 1: A4308_12085; membrane protein involved in D-alanine export: A4308_12090; D-alanine transfer protein: A4308_12095; D-alanine--poly(phosphoribitol) ligase subunit 2: A4308_12080.
  D-Alanine + beta-O-GlcNAcylated WTA => (Ala)1 (GlcNAc)2 (Gro)2 (ManNAc)1 (Rib-ol)1 (*)1 (P)3 (PP-Und)1. ATP + D-Alanine + beta-O-GlcNAcylated WTA <=> AMP + Diphosphate + G13177 (R12873, EC 6.1.1.13). Catalysed by D-alanine--poly(phosphoribitol) ligase subunit 1: A4308_12085; membrane protein involved in D-alanine export: A4308_12090; D-alanine transfer protein: A4308_12095; D-alanine--poly(phosphoribitol) ligase subunit 2: A4308_12080.
  D-Alanine + (GlcNAc)2 (Gro)2 (ManNAc)1 (Rib-ol)1 (*)1 (P)3 (PP-Und)1 => (Ala)1 (GlcNAc)2 (Gro)2 (ManNAc)1 (Rib-ol)1 (*)1 (P)3 (PP-Und)1. ATP + D-Alanine + G13178 <=> AMP + Diphosphate + G13179 (R12875, EC 6.1.1.13). Catalysed by D-alanine--poly(phosphoribitol) ligase subunit 1: A4308_12085; membrane protein involved in D-alanine export: A4308_12090; D-alanine transfer protein: A4308_12095; D-alanine--poly(phosphoribitol) ligase subunit 2: A4308_12080.
